Pathway: Metabolic pathways - Vreelandella titanicae (part 8 of 10)
KEGG pathway htt01100
Organism: Vreelandella titanicae (Prokaryotes > Bacteria > other Gammaproteobacteria > Vreelandella)
Genes are placed on KEGG's reference pathway by orthology. The organism may not use every step.
Only part of this genome's gene assignments is listed here.

Further reactions
- Guanosine 3',5'-bis(diphosphate) <=> GDP. Guanosine 3',5'-bis(diphosphate) + H2O <=> GDP + Diphosphate (R00336, EC 3.1.7.2). Catalysed by GTP diphosphokinase / guanosine-3',5'-bis(diphosphate) 3'-diphosphatase: HZS52_04880.
- GDP <=> GTP. GTP + Pyruvate <=> GDP + Phosphoenolpyruvate (R00430, EC 2.7.1.40). Catalysed by pyruvate kinase: pyk.
- Guanine <=> GMP. GMP + Diphosphate <=> Guanine + 5-Phospho-alpha-D-ribose 1-diphosphate (R01229, EC 2.4.2.22, 2.4.2.8). Catalysed by hypoxanthine phosphoribosyltransferase: HZS52_15875; xanthine phosphoribosyltransferase: gpt (HZS52_15805).
- Xanthine <=> Xanthosine 5'-phosphate. Xanthosine 5'-phosphate + Diphosphate <=> Xanthine + 5-Phospho-alpha-D-ribose 1-diphosphate (R02142, EC 2.4.2.22, 2.4.2.8). Catalysed by hypoxanthine phosphoribosyltransferase: HZS52_15875; xanthine phosphoribosyltransferase: gpt.
- Xanthosine 5'-phosphate <=> Xanthosine. Xanthosine 5'-phosphate + H2O <=> Xanthosine + Orthophosphate (R02719, EC 3.1.3.5). Catalysed by 5'/3'-nucleotidase: surE; 5'-nucleotidase / UDP-sugar diphosphatase: HZS52_21105.
- Xanthosine <=> Xanthine. Xanthosine + Orthophosphate <=> Xanthine + alpha-D-Ribose 1-phosphate (R02297, EC 2.4.2.1). Catalysed by purine-nucleoside phosphorylase: deoD.
- dGTP <=> dGMP. dGTP + H2O <=> dGMP + Diphosphate (R01855, EC 3.6.1.-). Catalysed by XTP/dITP diphosphohydrolase: rdgB (HZS52_04410).
- dGTP <=> Deoxyguanosine. dGTP + H2O <=> Deoxyguanosine + Triphosphate (R01856, EC 3.1.5.1). Catalysed by dGTPase: HZS52_04145.
- Deoxyguanosine <=> dGMP. dGMP + H2O <=> Deoxyguanosine + Orthophosphate (R01968, EC 3.1.3.5). Catalysed by 5'/3'-nucleotidase: surE; 5'-nucleotidase / UDP-sugar diphosphatase: HZS52_21105.
- Deoxyguanosine <=> Guanine. Deoxyguanosine + Orthophosphate <=> Guanine + 2-Deoxy-D-ribose 1-phosphate (R01969, EC 2.4.2.1). Catalysed by purine-nucleoside phosphorylase: deoD.
- GTP <=> dGTP. GTP + Formate <=> dGTP + CO2 + H2O (R11633, EC 1.1.98.6). Catalysed by ribonucleoside-triphosphate reductase (formate): HZS52_17300.
- Dihydrofolate <=> Folate. Dihydrofolate + NAD+ <=> Folate + NADH + H+ (R02235, EC 1.5.1.3). Catalysed by dihydrofolate reductase: HZS52_20615.
- Folate <=> Tetrahydrofolate. Tetrahydrofolate + 2 NAD+ <=> Folate + 2 NADH + 2 H+ (R00937, EC 1.5.1.3). Catalysed by dihydrofolate reductase: HZS52_20615.
- Tetrahydrofolate <=> 10-Formyltetrahydrofolate. 10-Formyltetrahydrofolate + H2O <=> Formate + Tetrahydrofolate (R00944, EC 3.5.1.10). Catalysed by formyltetrahydrofolate deformylase: purU (HZS52_07200), purU (HZS52_15845).
- Folinic acid <=> 5,10-Methenyltetrahydrofolate. ATP + Folinic acid + H+ <=> ADP + Orthophosphate + 5,10-Methenyltetrahydrofolate (R02301, EC 6.3.3.2). Catalysed by 5-formyltetrahydrofolate cyclo-ligase: HZS52_04260.
- Tetrahydrofolate <=> 10-Formyltetrahydrofolate. L-Methionyl-tRNA + 10-Formyltetrahydrofolate <=> Tetrahydrofolate + N-Formylmethionyl-tRNA (R03940, EC 2.1.2.9). Catalysed by methionyl-tRNA formyltransferase: fmt (HZS52_00910).
- Tetrahydrofolate <=> 5,10-Methenyltetrahydrofolate. 5'-Phosphoribosylglycinamide + 5,10-Methenyltetrahydrofolate + H2O <=> 5'-Phosphoribosyl-N-formylglycinamide + Tetrahydrofolate (R04326, EC 2.1.2.2). Catalysed by phosphoribosylglycinamide formyltransferase 1: purN.
- Folate <=> Tetrahydrofolate. Tetrahydrofolate + 2 NADP+ <=> Folate + 2 NADPH + 2 H+ (R00940, EC 1.5.1.3). Catalysed by dihydrofolate reductase: HZS52_20615.
- Dihydrofolate <=> Folate. Dihydrofolate + NADP+ <=> Folate + NADPH + H+ (R02236, EC 1.5.1.3). Catalysed by dihydrofolate reductase: HZS52_20615.
- L-Methionine <=> Methanethiol. O-Acetyl-L-homoserine + Methanethiol <=> L-Methionine + Acetate (R00651, EC 2.5.1.49). Catalysed by O-acetylhomoserine (thiol)-lyase: HZS52_07325.
- Thiosulfate <=> Sulfite. Thiosulfate + Cyanide ion <=> Sulfite + Thiocyanate (R01931, EC 2.8.1.1). Catalysed by thiosulfate/3-mercaptopyruvate sulfurtransferase: HZS52_19600.
- P1,P4-Bis(5'-adenosyl)tetraphosphate <=> ADP. P1,P4-Bis(5'-adenosyl)tetraphosphate + H2O <=> 2 ADP (R00125, EC 3.6.1.41). Catalysed by bis(5'-nucleosyl)-tetraphosphatase (symmetrical): HZS52_11230.
- AMP <=> Adenine. AMP + H2O <=> Adenine + D-Ribose 5-phosphate (R00182, EC 3.2.2.4). Catalysed by pyrimidine/purine-5'-nucleotide nucleosidase: HZS52_17220.
- Adenosine <=> Adenine. Adenosine + Orthophosphate <=> Adenine + alpha-D-Ribose 1-phosphate (R01561, EC 2.4.2.1). Catalysed by purine-nucleoside phosphorylase: deoD; purine-nucleoside/S-methyl-5'-thioadenosine phosphorylase / adenosine deaminase: pgeF.
- AMP <=> Adenine. AMP + Diphosphate <=> Adenine + 5-Phospho-alpha-D-ribose 1-diphosphate (R00190, EC 2.4.2.7). Catalysed by adenine phosphoribosyltransferase: HZS52_15800.
- ATP <=> AMP. ATP + H2O <=> AMP + Diphosphate (R00087, EC 3.6.1.9). Catalysed by nucleoside triphosphate diphosphatase: mazG.
- 3',5'-Cyclic AMP <=> AMP. 3',5'-Cyclic AMP + H2O <=> AMP (R00191, EC 3.1.4.53). Catalysed by 3',5'-cyclic-AMP phosphodiesterase: HZS52_15110, HZS52_19800.
- dATP <=> dADP. dATP + Pyruvate <=> dADP + Phosphoenolpyruvate (R01138, EC 2.7.1.40). Catalysed by pyruvate kinase: pyk.
- dADP <=> dAMP. ATP + dAMP <=> ADP + dADP (R01547, EC 2.7.4.3). Catalysed by adenylate kinase: adk.
- dAMP <=> Deoxyadenosine. dAMP + H2O <=> Deoxyadenosine + Orthophosphate (R02088, EC 3.1.3.5). Catalysed by 5'/3'-nucleotidase: surE; 5'-nucleotidase / UDP-sugar diphosphatase: HZS52_21105.
- Deoxyadenosine <=> Adenine. Deoxyadenosine + Orthophosphate <=> Adenine + 2-Deoxy-D-ribose 1-phosphate (R02557, EC 2.4.2.1). Catalysed by purine-nucleoside phosphorylase: deoD.
- ATP <=> dATP. ATP + Formate <=> dATP + CO2 + H2O (R11634, EC 1.1.98.6). Catalysed by ribonucleoside-triphosphate reductase (formate): HZS52_17300.
- L-Methionine <=> L-Methionine S-oxide. L-Methionine + Thioredoxin disulfide + H2O <=> L-Methionine S-oxide + Thioredoxin (R02025, EC 1.8.4.14). Catalysed by L-methionine (R)-S-oxide reductase: HZS52_15770.
- Cob(II)yrinate a,c diamide <=> Cob(I)yrinate a,c diamide. 2 Cob(II)yrinate a,c diamide + Reduced FMN <=> 2 Cob(I)yrinate a,c diamide + FMN + 2 H+ (R05218, EC 1.16.8.-). Catalysed by cob(II)yrinic acid a,c-diamide reductase: HZS52_07395.
- Cob(I)yrinate a,c diamide <=> Adenosyl cobyrinate a,c diamide. Cob(I)yrinate a,c diamide + ATP <=> Adenosyl cobyrinate a,c diamide + Triphosphate (R05220, EC 2.5.1.17). Catalysed by cob(I)alamin adenosyltransferase: cobO.
- 1-(5'-Phosphoribosyl)-5-amino-4-imidazolecarboxamide <=> 5-Amino-4-imidazolecarboxyamide. 1-(5'-Phosphoribosyl)-5-amino-4-imidazolecarboxamide + Diphosphate <=> 5-Amino-4-imidazolecarboxyamide + 5-Phospho-alpha-D-ribose 1-diphosphate (R04378, EC 2.4.2.7). Catalysed by adenine phosphoribosyltransferase: HZS52_15800.
- Hypoxanthine <=> Adenine. Adenine + H2O <=> Hypoxanthine + Ammonia (R01244, EC 3.5.4.2). Catalysed by adenine deaminase: HZS52_16015.
- Hypoxanthine <=> Deoxyinosine. Deoxyinosine + Orthophosphate <=> Hypoxanthine + 2-Deoxy-D-ribose 1-phosphate (R02748, EC 2.4.2.1). Catalysed by purine-nucleoside phosphorylase: deoD.
- IMP <=> Hypoxanthine. IMP + Diphosphate <=> Hypoxanthine + 5-Phospho-alpha-D-ribose 1-diphosphate (R01132, EC 2.4.2.8). Catalysed by hypoxanthine phosphoribosyltransferase: HZS52_15875.
- Dimethylallyl diphosphate <=> tRNA containing 6-isopentenyladenosine. Dimethylallyl diphosphate + tRNA adenine <=> Diphosphate + tRNA containing 6-isopentenyladenosine (R01122, EC 2.5.1.75). Catalysed by tRNA dimethylallyltransferase: miaA (HZS52_19520).
- 3-Methyl-2-oxobutanoic acid <=> L-Valine. L-Valine + Pyruvate <=> 3-Methyl-2-oxobutanoic acid + L-Alanine (R01215, EC 2.6.1.66). Catalysed by alanine-synthesizing transaminase: HZS52_21625.
- 3-Methyl-2-oxobutanoic acid <=> [Dihydrolipoyllysine-residue (2-methylpropanoyl)transferase] S-(2-methylpropanoyl)dihydrolipoyllysine. 3-Methyl-2-oxobutanoic acid + Enzyme N6-(lipoyl)lysine <=> [Dihydrolipoyllysine-residue (2-methylpropanoyl)transferase] S-(2-methylpropanoyl)dihydrolipoyllysine + CO2 (R01701, EC 1.2.4.4). Catalysed by 2-oxoisovalerate dehydrogenase E1 component subunit alpha: HZS52_16260; 2-oxoisovalerate dehydrogenase E1 component subunit beta: HZS52_16265.
- 2-Oxobutanoate <=> 2-(alpha-Hydroxypropyl)thiamine diphosphate. 2-Oxobutanoate + Thiamin diphosphate <=> 2-(alpha-Hydroxypropyl)thiamine diphosphate + CO2 (R10996, EC 1.2.4.4). Catalysed by 2-oxoisovalerate dehydrogenase E1 component subunit alpha: HZS52_16260; 2-oxoisovalerate dehydrogenase E1 component subunit beta: HZS52_16265.
- 2-(alpha-Hydroxypropyl)thiamine diphosphate <=> Enzyme N6-(S-propyldihydrolipoyl)lysine. 2-(alpha-Hydroxypropyl)thiamine diphosphate + Enzyme N6-(lipoyl)lysine <=> Enzyme N6-(S-propyldihydrolipoyl)lysine + Thiamin diphosphate (R10997, EC 1.2.4.4). Catalysed by 2-oxoisovalerate dehydrogenase E1 component subunit alpha: HZS52_16260; 2-oxoisovalerate dehydrogenase E1 component subunit beta: HZS52_16265.
- (S)-3-Methyl-2-oxopentanoic acid <=> [Dihydrolipoyllysine-residue (2-methylpropanoyl)transferase] S-(2-methylbutanoyl)dihydrolipoyllysine. (S)-3-Methyl-2-oxopentanoic acid + Enzyme N6-(lipoyl)lysine <=> [Dihydrolipoyllysine-residue (2-methylpropanoyl)transferase] S-(2-methylbutanoyl)dihydrolipoyllysine + CO2 (R04225, EC 1.2.4.4). Catalysed by 2-oxoisovalerate dehydrogenase E1 component subunit alpha: HZS52_16260; 2-oxoisovalerate dehydrogenase E1 component subunit beta: HZS52_16265.
- (S)-2-Methylbutanoyl-CoA <=> [Dihydrolipoyllysine-residue (2-methylpropanoyl)transferase] S-(2-methylbutanoyl)dihydrolipoyllysine. (S)-2-Methylbutanoyl-CoA + Enzyme N6-(dihydrolipoyl)lysine <=> CoA + [Dihydrolipoyllysine-residue (2-methylpropanoyl)transferase] S-(2-methylbutanoyl)dihydrolipoyllysine (R03174, EC 2.3.1.168). Catalysed by 2-oxoisovalerate dehydrogenase E2 component (dihydrolipoyl transacylase): HZS52_16270.
- D-Fructose <=> D-Fructose 6-phosphate. ATP + D-Fructose <=> ADP + D-Fructose 6-phosphate (R00760, EC 2.7.1.4). Catalysed by fructokinase: HZS52_14660.
- D-Fructose 1-phosphate <=> Glycerone phosphate. D-Fructose 1-phosphate <=> Glycerone phosphate + D-Glyceraldehyde (R02568, EC 4.1.2.13). Catalysed by fructose-bisphosphate aldolase, class II: HZS52_04115; fructose-bisphosphate aldolase, class I: HZS52_08395.
- D-Fructose 1-phosphate <=> D-Fructose 1,6-bisphosphate. ATP + D-Fructose 1-phosphate <=> ADP + D-Fructose 1,6-bisphosphate (R13203, EC 2.7.1.56). Catalysed by 1-phosphofructokinase: pfkB (HZS52_14480).
- D-Fructose <=> D-Fructose 1-phosphate. Protein N(pi)-phospho-L-histidine + D-Fructose <=> Protein histidine + D-Fructose 1-phosphate (R03232, EC 2.7.1.202). Catalysed by fructose PTS system EIIBC or EIIC component: HZS52_14475.
- alpha-D-Glucose <=> beta-D-Glucose (R01602, EC 5.1.3.3). Catalysed by aldose 1-epimerase: HZS52_09145.
- beta-D-Glucose <=> beta-D-Glucose 6-phosphate. ATP + beta-D-Glucose <=> ADP + beta-D-Glucose 6-phosphate (R01600, EC 2.7.1.2). Catalysed by glucokinase: glk.
- CTP <=> CMP. CTP + H2O <=> CMP + Diphosphate (R00515, EC 3.6.1.9, 3.6.1.-). Catalysed by nucleoside triphosphate diphosphatase: mazG; nucleoside triphosphate pyrophosphatase: maf (HZS52_19395).
- CMP <=> Cytosine. CMP + H2O <=> Cytosine + D-Ribose 5-phosphate (R00510, EC 3.2.2.10). Catalysed by pyrimidine/purine-5'-nucleotide nucleosidase: HZS52_17220.
- CMP <=> Cytidine. CMP + H2O <=> Cytidine + Orthophosphate (R00511, EC 3.1.3.5). Catalysed by 5'/3'-nucleotidase: surE; 5'-nucleotidase / UDP-sugar diphosphatase: HZS52_21105.
- Cytidine <=> Uridine. Cytidine + H2O <=> Uridine + Ammonia (R01878, EC 3.5.4.5). Catalysed by cytidine deaminase: cdd (HZS52_22890).
- Uracil <=> Cytosine. Cytosine + H2O <=> Uracil + Ammonia (R00974, EC 3.5.4.1). Catalysed by cytosine/creatinine deaminase: codA (HZS52_08485).
- CDP <=> CMP. ATP + CMP <=> ADP + CDP (R00512, EC 2.7.4.25). Catalysed by CMP/dCMP kinase: cmk (HZS52_17745).
- dCTP <=> dUTP. dCTP + H2O <=> dUTP + Ammonia (R02325, EC 3.5.4.13). Catalysed by dCTP deaminase: HZS52_15720.
- dUDP <=> dUMP. ATP + dUMP <=> ADP + dUDP (R02098, EC 2.7.4.9). Catalysed by dTMP kinase: HZS52_18955.
- dUTP <=> UTP. UTP + Formate <=> dUTP + CO2 + H2O (R11635, EC 1.1.98.6). Catalysed by ribonucleoside-triphosphate reductase (formate): HZS52_17300.
- CTP <=> dCTP. CTP + Formate <=> dCTP + CO2 + H2O (R11636, EC 1.1.98.6). Catalysed by ribonucleoside-triphosphate reductase (formate): HZS52_17300.
- Glutaconyl-1-CoA <=> Crotonoyl-CoA. Glutaconyl-1-CoA <=> Crotonoyl-CoA + CO2 (R03028, EC 1.3.8.6, 7.2.4.5). Catalysed by carboxybiotin decarboxylase: HZS52_00280.
- L-Serine <=> D-Serine (R00589, EC 5.1.1.10). Catalysed by amino-acid racemase: HZS52_22230.
- L-Serine <=> Dehydroalanine. L-Serine <=> Dehydroalanine + H2O (R00590, EC 4.3.1.17). Catalysed by L-serine dehydratase: HZS52_07205, HZS52_11310.
- L-Serine <=> 5,10-Methylenetetrahydromethanopterin. L-Serine + 5,6,7,8-Tetrahydromethanopterin <=> 5,10-Methylenetetrahydromethanopterin + Glycine + H2O (R09099, EC 2.1.2.1). Catalysed by glycine hydroxymethyltransferase: HZS52_07175, HZS52_21120.
- D-Glycerate <=> 2-Hydroxy-3-oxopropanoate. D-Glycerate + NAD+ <=> 2-Hydroxy-3-oxopropanoate + NADH + H+ (R01745, EC 1.1.1.60). Catalysed by 2-hydroxy-3-oxopropionate reductase: HZS52_09075.
- D-Glycerate <=> 2-Hydroxy-3-oxopropanoate. D-Glycerate + NADP+ <=> 2-Hydroxy-3-oxopropanoate + NADPH + H+ (R01747, EC 1.1.1.60). Catalysed by 2-hydroxy-3-oxopropionate reductase: HZS52_09075.
- N-Acetyl-D-glucosamine <=> N-Acetyl-alpha-D-glucosamine 1-phosphate. N-Acetyl-D-glucosamine + ATP <=> N-Acetyl-alpha-D-glucosamine 1-phosphate + ADP (R08968, EC 2.7.1.162, 2.7.1.-). Catalysed by N-acetylmuramate 1-kinase: HZS52_11190.
- Chitobiose <=> N-Acetyl-D-glucosamine. Chitobiose + H2O <=> 2 N-Acetyl-D-glucosamine (R00022, EC 3.2.1.52). Catalysed by beta-N-acetylhexosaminidase: nagZ (HZS52_15870).
- Uroporphyrinogen I <=> Coproporphyrinogen I. Uroporphyrinogen I <=> Coproporphyrinogen I + 4 CO2 (R04972, EC 4.1.1.37). Catalysed by uroporphyrinogen decarboxylase: hemE.
- Protoporphyrin <=> Magnesium protoporphyrin. ATP + Protoporphyrin + Magnesium cation + H2O <=> ADP + Orthophosphate + Magnesium protoporphyrin + 2 H+ (R03877, EC 6.6.1.1). Catalysed by magnesium chelatase subunit D: HZS52_14780.
- Heme <=> Heme O. Heme + H2O + trans,trans-Farnesyl diphosphate <=> Heme O + Diphosphate (R07411, EC 2.5.1.141). Catalysed by heme o synthase: HZS52_16125, cyoE (HZS52_22830).
- Heme O <=> Heme A. Heme O + H2O + 2 Acceptor <=> Heme A + 2 Reduced acceptor (R07412, EC 1.17.99.9). Catalysed by heme a synthase: HZS52_16120.
- Hydroxyproline <=> L-1-Pyrroline-3-hydroxy-5-carboxylate. Hydroxyproline + NAD+ <=> L-1-Pyrroline-3-hydroxy-5-carboxylate + NADH + H+ (R03291, EC 1.5.1.2). Catalysed by pyrroline-5-carboxylate reductase: HZS52_02345.
- Hydroxyproline <=> L-1-Pyrroline-3-hydroxy-5-carboxylate. Hydroxyproline + NADP+ <=> L-1-Pyrroline-3-hydroxy-5-carboxylate + NADPH + H+ (R03293, EC 1.5.1.2). Catalysed by pyrroline-5-carboxylate reductase: HZS52_02345.
- L-Proline <=> D-Proline (R01255, EC 5.1.1.4). Catalysed by proline racemase: HZS52_23600.
- alpha-D-Ribose 1-phosphate <=> D-Ribose 5-phosphate (R01057, EC 5.4.2.2, 5.4.2.7). Catalysed by phosphoglucomutase: HZS52_20400; phosphopentomutase: HZS52_22880; phosphomannomutase / phosphoglucomutase: HZS52_01540.
- UMP <=> UTP. UTP + H2O <=> UMP + Diphosphate (R00662, EC 3.6.1.9, 3.6.1.-). Catalysed by nucleoside triphosphate diphosphatase: mazG; nucleoside triphosphate pyrophosphatase: maf.
- UMP <=> Uridine. UMP + H2O <=> Uridine + Orthophosphate (R00963, EC 3.1.3.5). Catalysed by 5'/3'-nucleotidase: surE; 5'-nucleotidase / UDP-sugar diphosphatase: HZS52_21105.
- UMP <=> Uracil. UMP + Diphosphate <=> Uracil + 5-Phospho-alpha-D-ribose 1-diphosphate (R00966, EC 2.4.2.9). Catalysed by uracil phosphoribosyltransferase: upp (HZS52_15815).
- UMP <=> Uracil. UMP + H2O <=> Uracil + D-Ribose 5-phosphate (R12955, EC 3.2.2.10). Catalysed by pyrimidine/purine-5'-nucleotide nucleosidase: HZS52_17220.
- Riboflavin <=> FMN. FMN + H2O <=> Riboflavin + Orthophosphate (R00548, EC 3.1.3.102). Catalysed by FMN hydrolase / 5-amino-6-(5-phospho-D-ribitylamino)uracil phosphatase: HZS52_05690.
- Thiamin diphosphate <=> Thiamin monophosphate. Thiamin diphosphate + H2O <=> Thiamin monophosphate + Orthophosphate (R00615, EC 3.6.1.-). Catalysed by ribosome biogenesis GTPase / thiamine phosphate phosphatase: rsgA.
- Thiamin diphosphate <=> Thiamin triphosphate. Thiamin diphosphate + ADP <=> Thiamin triphosphate + AMP (R11319, EC 2.7.4.3). Catalysed by adenylate kinase: adk.
- Inositol 1-phosphate <=> myo-Inositol. Inositol 1-phosphate + H2O <=> myo-Inositol + Orthophosphate (R01185, EC 3.1.3.25). Catalysed by myo-inositol-1(or 4)-monophosphatase: HZS52_00750, HZS52_17680, HZS52_23485.
- myo-Inositol <=> 2,4,6/3,5-Pentahydroxycyclohexanone. myo-Inositol + NAD+ <=> 2,4,6/3,5-Pentahydroxycyclohexanone + NADH + H+ (R01183, EC 1.1.1.18). Catalysed by myo-inositol 2-dehydrogenase / D-chiro-inositol 1-dehydrogenase: iolG (HZS52_07710).
- 2,4,6/3,5-Pentahydroxycyclohexanone <=> 3D-3,5/4-Trihydroxycyclohexane-1,2-dione. 2,4,6/3,5-Pentahydroxycyclohexanone <=> 3D-3,5/4-Trihydroxycyclohexane-1,2-dione + H2O (R02782, EC 4.2.1.44). Catalysed by inosose dehydratase: iolE (HZS52_07750).
- 3D-3,5/4-Trihydroxycyclohexane-1,2-dione <=> 5-Deoxy-D-glucuronate. 3D-3,5/4-Trihydroxycyclohexane-1,2-dione + H2O <=> 5-Deoxy-D-glucuronate (R08603, EC 3.7.1.22). Catalysed by 3D-(3,5/4)-trihydroxycyclohexane-1,2-dione acylhydrolase (decyclizing): iolD (HZS52_07745).
- 5-Deoxy-D-glucuronate <=> 2-Deoxy-5-keto-D-gluconic acid (R08503, EC 5.3.1.30). Catalysed by 5-deoxy-glucuronate isomerase: iolB (HZS52_07705).
- Triacylated phosphatidyl-myo-inositol dimannoside <=> Triacylated phosphatidyl-myo-inositol trimannoside. GDP-D-mannose + Triacylated phosphatidyl-myo-inositol dimannoside <=> GDP + Triacylated phosphatidyl-myo-inositol trimannoside (R11994, EC 2.4.1.-). Catalysed by alpha-1,6-mannosyltransferase: HZS52_21940.
- Menaquinone <=> Menaquinol. Menaquinone + H+ + NADH <=> Menaquinol + NAD+ (R02964, EC 1.6.5.2). Catalysed by NAD(P)H dehydrogenase (quinone): HZS52_11980, HZS52_12475; NAD(P)H dehydrogenase (quinone): wrbA (HZS52_05920), wrbA (HZS52_12960), wrbA (HZS52_16795).
- 4-Hydroxybenzoate <=> 3,4-Dihydroxybenzoate. 4-Hydroxybenzoate + Oxygen + NADPH + H+ <=> 3,4-Dihydroxybenzoate + NADP+ + H2O (R01298, EC 1.14.13.2). Catalysed by p-hydroxybenzoate 3-monooxygenase: pobA (HZS52_05435).
- 2-Polyprenyl-6-methoxyphenol <=> 2-Polyprenyl-6-methoxy-1,4-benzoquinone. 2-Polyprenyl-6-methoxyphenol + Oxygen <=> 2-Polyprenyl-6-methoxy-1,4-benzoquinone + H2O (R08773, EC 1.14.13.-). Catalysed by 2-octaprenyl-6-methoxyphenol hydroxylase: ubiH.
- 2-Polyprenyl-6-methoxy-1,4-benzoquinone <=> 2-Polyprenyl-3-methyl-6-methoxy-1,4-benzoquinone. 2-Polyprenyl-6-methoxy-1,4-benzoquinone + S-Adenosyl-L-methionine <=> 2-Polyprenyl-3-methyl-6-methoxy-1,4-benzoquinone + S-Adenosyl-L-homocysteine (R08774). Catalysed by demethylmenaquinone methyltransferase / 2-methoxy-6-polyprenyl-1,4-benzoquinol methylase: ubiE.
- 2-Polyprenyl-3-methyl-6-methoxy-1,4-benzoquinone <=> 2-Polyprenyl-3-methyl-5-hydroxy-6-methoxy-1,4-benzoquinone. 2-Polyprenyl-3-methyl-6-methoxy-1,4-benzoquinone + Reduced acceptor + Oxygen <=> 2-Polyprenyl-3-methyl-5-hydroxy-6-methoxy-1,4-benzoquinone + Acceptor + H2O (R08775, EC 1.14.13.-). Catalysed by 3-demethoxyubiquinol 3-hydroxylase: HZS52_00505; 3-demethoxyubiquinol 3-hydroxylase: coq7.
- Links Ubiquinol and Ubiquinone. 2 Ubiquinol + Oxygen + 4 H+ <=> 2 Ubiquinone + 2 H2O + 4 H+ (R11325, EC 7.1.1.7). Catalysed by cytochrome bd ubiquinol oxidase subunit I: HZS52_07220, HZS52_09865, HZS52_15995; cytochrome bd ubiquinol oxidase subunit II: cydB (HZS52_07215), cydB (HZS52_09870), cydB (HZS52_16000).
- Links Ubiquinol and Ubiquinone. 2 Ubiquinol + Oxygen + 8 H+ <=> 2 Ubiquinone + 2 H2O + 8 H+ (R11335, EC 7.1.1.3). Catalysed by cytochrome o ubiquinol oxidase subunit II: cyoA (HZS52_22850); cytochrome o ubiquinol oxidase subunit I: cyoB (HZS52_22845).
- L-Homocysteine <=> L-Methionine. S-Methyl-L-methionine + L-Homocysteine <=> 2 L-Methionine (R11063, EC 2.1.1.10). Catalysed by homocysteine S-methyltransferase: mmuM (HZS52_12660).
- meso-2,6-Diaminoheptanedioate <=> UDP-N-acetylmuramoyl-L-alanyl-gamma-D-glutamyl-meso-2,6-diaminopimelate. ATP + UDP-N-acetylmuramoyl-L-alanyl-D-glutamate + meso-2,6-Diaminoheptanedioate <=> ADP + Orthophosphate + UDP-N-acetylmuramoyl-L-alanyl-gamma-D-glutamyl-meso-2,6-diaminopimelate (R02788, EC 6.3.2.13). Catalysed by UDP-N-acetylmuramoyl-L-alanyl-D-glutamate--2,6-diaminopimelate ligase: HZS52_19170.
- UDP-N-acetylmuramoyl-L-alanyl-gamma-D-glutamyl-meso-2,6-diaminopimelate <=> UDP-N-acetylmuramoyl-L-alanyl-D-glutamyl-6-carboxy-L-lysyl-D-alanyl-D-alanine. ATP + UDP-N-acetylmuramoyl-L-alanyl-gamma-D-glutamyl-meso-2,6-diaminopimelate + D-Alanyl-D-alanine <=> ADP + Orthophosphate + UDP-N-acetylmuramoyl-L-alanyl-D-glutamyl-6-carboxy-L-lysyl-D-alanyl-D-alanine (R04617, EC 6.3.2.10). Catalysed by UDP-N-acetylmuramoyl-tripeptide--D-alanyl-D-alanine ligase: HZS52_19165.
- UDP-N-acetylmuramoyl-L-alanyl-D-glutamyl-6-carboxy-L-lysyl-D-alanyl-D-alanine <=> Undecaprenyl-diphospho-N-acetylmuramoyl-L-alanyl-D-glutamyl-meso-2,6-diaminopimeloyl-D-alanyl-D-alanine. UDP-N-acetylmuramoyl-L-alanyl-D-glutamyl-6-carboxy-L-lysyl-D-alanyl-D-alanine + di-trans,poly-cis-Undecaprenyl phosphate <=> UMP + Undecaprenyl-diphospho-N-acetylmuramoyl-L-alanyl-D-glutamyl-meso-2,6-diaminopimeloyl-D-alanyl-D-alanine (R05630, EC 2.7.8.13). Catalysed by phospho-N-acetylmuramoyl-pentapeptide-transferase: HZS52_19160.
- Undecaprenyl-diphospho-N-acetylmuramoyl-L-alanyl-D-glutamyl-meso-2,6-diaminopimeloyl-D-alanyl-D-alanine <=> Undecaprenyl-diphospho-N-acetylmuramoyl-(N-acetylglucosamine)-L-alanyl-D-glutamyl-meso-2,6-diaminopimeloyl-D-alanyl-D-alanine. Undecaprenyl-diphospho-N-acetylmuramoyl-L-alanyl-D-glutamyl-meso-2,6-diaminopimeloyl-D-alanyl-D-alanine + UDP-N-acetyl-alpha-D-glucosamine <=> Undecaprenyl-diphospho-N-acetylmuramoyl-(N-acetylglucosamine)-L-alanyl-D-glutamyl-meso-2,6-diaminopimeloyl-D-alanyl-D-alanine + UDP (R05032, EC 2.4.1.227). Catalysed by UDP-N-acetylglucosamine--N-acetylmuramyl-(pentapeptide) pyrophosphoryl-undecaprenol N-acetylglucosamine transferase: murG (HZS52_19145).
- UDP-glucose <=> D-Glucose 1-phosphate. UDP-glucose + H2O <=> UMP + D-Glucose 1-phosphate (R00287, EC 3.6.1.9). Catalysed by nucleoside triphosphate diphosphatase: mazG.
- Sucrose <=> D-Glucose + D-Fructose. Sucrose + H2O <=> D-Fructose + D-Glucose (R00801, EC 3.2.1.20). Catalysed by alpha-glucosidase: HZS52_14520, HZS52_14550.
- D-Glucuronolactone <=> D-Glucarate. D-Glucuronolactone + NAD+ + 2 H2O <=> D-Glucarate + NADH + H+ (R02957, EC 1.2.1.3). Catalysed by aldehyde dehydrogenase (NAD+): HZS52_07955, HZS52_17900.
- D-Glucarate <=> 5-Dehydro-4-deoxy-D-glucarate. D-Glucarate <=> 5-Dehydro-4-deoxy-D-glucarate + H2O (R02752, EC 4.2.1.40). Catalysed by glucarate dehydratase: gudD (HZS52_23245).
- 5-Dehydro-4-deoxy-D-glucarate <=> 2,5-Dioxopentanoate. 5-Dehydro-4-deoxy-D-glucarate <=> 2,5-Dioxopentanoate + H2O + CO2 (R02279, EC 4.2.1.41). Catalysed by 5-dehydro-4-deoxyglucarate dehydratase: kdgD (HZS52_23270).
- D-Glucarate <=> 2-Dehydro-3-deoxy-D-glucarate. D-Glucarate <=> 2-Dehydro-3-deoxy-D-glucarate + H2O (R08056, EC 4.2.1.40). Catalysed by glucarate dehydratase: gudD.
- L-Gulonate <=> D-Fructuronate. L-Gulonate + NAD+ <=> D-Fructuronate + NADH + H+ (R10848, EC 1.1.1.380). Catalysed by L-gulonate 5-dehydrogenase: HZS52_19960.
- 3-Dehydro-L-gulonate <=> (4R,5S)-4,5,6-Trihydroxy-2,3-dioxohexanoate. 3-Dehydro-L-gulonate + NAD+ <=> (4R,5S)-4,5,6-Trihydroxy-2,3-dioxohexanoate + NADH + H+ (R02637, EC 1.1.1.130). Catalysed by 3-dehydro-L-gulonate 2-dehydrogenase: yiaK (HZS52_23275).
- 3-Dehydro-L-gulonate <=> (4R,5S)-4,5,6-Trihydroxy-2,3-dioxohexanoate. 3-Dehydro-L-gulonate + NADP+ <=> (4R,5S)-4,5,6-Trihydroxy-2,3-dioxohexanoate + NADPH + H+ (R02639, EC 1.1.1.130). Catalysed by 3-dehydro-L-gulonate 2-dehydrogenase: yiaK.
- L-Arabinonate <=> 2-Dehydro-3-deoxy-L-arabinonate. L-Arabinonate <=> 2-Dehydro-3-deoxy-L-arabinonate + H2O (R02522, EC 4.2.1.25). Catalysed by L-arabonate dehydrase: HZS52_09135, HZS52_09165.
- Indole-3-acetaldehyde <=> Indole-3-acetate. Indole-3-acetaldehyde + NAD+ + H2O <=> Indole-3-acetate + NADH + H+ (R02678, EC 1.2.1.3). Catalysed by aldehyde dehydrogenase (NAD+): HZS52_07955, HZS52_17900.
- (Indol-3-yl)acetamide <=> Indole-3-acetate. (Indol-3-yl)acetamide + H2O <=> Indole-3-acetate + Ammonia (R03096, EC 3.5.1.4). Catalysed by amidase: HZS52_05455, HZS52_09815, HZS52_09825.
- 3-Indoleacetonitrile <=> Indole-3-acetate. 3-Indoleacetonitrile + 2 H2O <=> Indole-3-acetate + Ammonia (R03093, EC 3.5.5.1). Catalysed by nitrilase: HZS52_07260.
- 4-Hydroxybenzoyl-CoA <=> 4-Hydroxybenzoate. 4-Hydroxybenzoyl-CoA + H2O <=> 4-Hydroxybenzoate + CoA (R01301, EC 3.1.2.23). Catalysed by 4-hydroxybenzoyl-CoA thioesterase: HZS52_20755.
- Phenylacetyl-CoA <=> Phenylacetic acid. Phenylacetyl-CoA + H2O <=> Phenylacetic acid + CoA (R09840, EC 3.1.2.-). Catalysed by acyl-CoA thioesterase: paaI (HZS52_07030).
- 3-Oxoadipate <=> 2-Maleylacetate. 3-Oxoadipate + NAD+ <=> 2-Maleylacetate + NADH + H+ (R02988, EC 1.3.1.32). Catalysed by maleylacetate reductase: HZS52_05520.
- 3-Oxoadipate <=> 2-Maleylacetate. 3-Oxoadipate + NADP+ <=> 2-Maleylacetate + NADPH + H+ (R02989, EC 1.3.1.32). Catalysed by maleylacetate reductase: HZS52_05520.
- 3,4-Dihydroxyphenylacetaldehyde <=> 3,4-Dihydroxyphenylacetate. 3,4-Dihydroxyphenylacetaldehyde + NAD+ + H2O <=> 3,4-Dihydroxyphenylacetate + NADH + H+ (R03300, EC 1.2.1.39). Catalysed by phenylacetaldehyde dehydrogenase: HZS52_05570.
- L-Formylkynurenine <=> Formylanthranilate. L-Formylkynurenine + H2O <=> Formylanthranilate + L-Alanine (R03936, EC 3.7.1.3). Catalysed by kynureninase: kynU.
- Formylanthranilate <=> Anthranilate. Formylanthranilate + H2O <=> Formate + Anthranilate (R00988, EC 3.5.1.9). Catalysed by arylformamidase: HZS52_18425, HZS52_20765.
- Anthranilate <=> L-Kynurenine. L-Kynurenine + H2O <=> Anthranilate + L-Alanine (R00987, EC 3.7.1.3). Catalysed by kynureninase: kynU.
- 3-Hydroxyanthranilate <=> Cinnavalininate. 2 3-Hydroxyanthranilate + 4 Oxygen <=> Cinnavalininate + 2 Superoxide + 2 Hydrogen peroxide + 2 H+ (R02670, EC 1.11.1.21, 1.11.1.6). Catalysed by catalase: HZS52_22035; catalase-peroxidase: katG.
- Nicotinate D-ribonucleotide <=> Nicotinate. Nicotinate D-ribonucleotide + Diphosphate + ADP + Orthophosphate <=> Nicotinate + 5-Phospho-alpha-D-ribose 1-diphosphate + ATP + H2O + H+ (R01724, EC 6.3.4.21). Catalysed by nicotinate phosphoribosyltransferase: pncB (HZS52_12860).
- Nicotinate D-ribonucleotide <=> Deamino-NAD+. Deamino-NAD+ + H2O <=> AMP + Nicotinate D-ribonucleotide (R03004, EC 3.6.1.22, 3.6.1.9). Catalysed by NAD+ diphosphatase: nudC (HZS52_16450); nucleoside triphosphate diphosphatase: mazG.
- Nicotinate D-ribonucleotide <=> Nicotinate D-ribonucleoside. Nicotinate D-ribonucleotide + H2O <=> Nicotinate D-ribonucleoside + Orthophosphate (R03346, EC 3.1.3.5). Catalysed by 5'/3'-nucleotidase: surE; 5'-nucleotidase / UDP-sugar diphosphatase: HZS52_21105.
- Nicotinate D-ribonucleoside <=> Nicotinate. Nicotinate D-ribonucleoside + Orthophosphate <=> Nicotinate + alpha-D-Ribose 1-phosphate + H+ (R02295, EC 2.4.2.1). Catalysed by purine-nucleoside phosphorylase: deoD.
- NAD+ <=> NADP+. ATP + NAD+ <=> ADP + NADP+ (R00104, EC 2.7.1.23). Catalysed by NAD+ kinase: HZS52_14385.
